A KEGG organism pathway
Organism: Candidatus Liberibacter africanus (Prokaryotes > Bacteria > Alphaproteobacteria > Liberibacter)
Derived from the reference map by orthology, which does not show that the pathway is active here.

[Reaction sequence 1]
1. UMP <=> UDP. ATP + UMP <=> ADP + UDP (R00158, EC 2.7.4.22). Catalysed by uridylate kinase: G293_02430.
2. UDP <=> UTP. ATP + UDP <=> ADP + UTP (R00156, EC 2.7.4.6). Catalysed by nucleoside-diphosphate kinase: G293_01555.
3. UTP => CTP. ATP + UTP + Ammonia <=> ADP + Orthophosphate + CTP (R00571, EC 6.3.4.2). Catalysed by CTP synthase: pyrG (G293_00360). Alternatively: ATP + UTP + L-Glutamine + H2O <=> ADP + Orthophosphate + CTP + L-Glutamate (R00573, EC 6.3.4.2). Catalysed by CTP synthase: pyrG.
4. CTP <=> CDP. ATP + CDP <=> ADP + CTP (R00570, EC 2.7.4.6). Catalysed by nucleoside-diphosphate kinase: G293_01555.

[Reaction sequence 2]
1. Pantothenate => D-4'-Phosphopantothenate. ATP + Pantothenate <=> ADP + D-4'-Phosphopantothenate (R03018, EC 2.7.1.33). Catalysed by type I pantothenate kinase: G293_02675.
2. D-4'-Phosphopantothenate => (R)-4'-Phosphopantothenoyl-L-cysteine. CTP + D-4'-Phosphopantothenate + L-Cysteine <=> CMP + Diphosphate + (R)-4'-Phosphopantothenoyl-L-cysteine (R04231, EC 6.3.2.5). Catalysed by phosphopantothenoylcysteine decarboxylase / phosphopantothenate---cysteine ligase: G293_03285.
3. (R)-4'-Phosphopantothenoyl-L-cysteine => Pantetheine 4'-phosphate. (R)-4'-Phosphopantothenoyl-L-cysteine <=> Pantetheine 4'-phosphate + CO2 (R03269, EC 4.1.1.36). Catalysed by phosphopantothenoylcysteine decarboxylase / phosphopantothenate---cysteine ligase: G293_03285.
4. Pantetheine 4'-phosphate => Dephospho-CoA. ATP + Pantetheine 4'-phosphate <=> Diphosphate + Dephospho-CoA (R03035, EC 2.7.7.3). Catalysed by pantetheine-phosphate adenylyltransferase: G293_04555.
5. Dephospho-CoA => CoA. ATP + Dephospho-CoA <=> ADP + CoA (R00130, EC 2.7.1.24). Catalysed by dephospho-CoA kinase: G293_02625.

[Reaction sequence 3]
1. IMP => N6-(1,2-Dicarboxyethyl)-AMP. GTP + IMP + L-Aspartate <=> GDP + Orthophosphate + N6-(1,2-Dicarboxyethyl)-AMP (R01135, EC 6.3.4.4). Catalysed by adenylosuccinate synthase: G293_03330.
2. N6-(1,2-Dicarboxyethyl)-AMP => AMP. N6-(1,2-Dicarboxyethyl)-AMP <=> Fumarate + AMP (R01083, EC 4.3.2.2). Catalysed by adenylosuccinate lyase: G293_04645.
3. AMP => ADP. ATP + AMP <=> 2 ADP (R00127, EC 2.7.4.3). Catalysed by adenylate kinase: G293_00855.
4. ADP => ATP. ATP + NDP <=> ADP + Nucleoside triphosphate (R00331, EC 2.7.4.6). Catalysed by nucleoside-diphosphate kinase: G293_01555.

[Reaction sequence 4]
1. Octanoyl-[acp] => [Lipoyl-carrier protein E2]-N6-octanoyl-L-lysine. Octanoyl-[acp] + Lipoyl-carrier protein E2 <=> [Lipoyl-carrier protein E2]-N6-octanoyl-L-lysine + Acyl-carrier protein (R12427, EC 2.3.1.181). Catalysed by lipoyl(octanoyl) transferase: G293_04600.
2. [Lipoyl-carrier protein E2]-N6-octanoyl-L-lysine => Enzyme N6-(dihydrolipoyl)lysine. [Lipoyl-carrier protein E2]-N6-octanoyl-L-lysine + [Fe-S] cluster scaffold protein carrying a [4Fe-4S]2+ cluster + 2 S-Adenosyl-L-methionine + 2 Reduced [2Fe-2S] ferredoxin + 8 H+ <=> Enzyme N6-(dihydrolipoyl)lysine + [Fe-S] cluster scaffold protein + 2 Hydrogen sulfide + 4 Fe2+ + 2 L-Methionine + 2 5'-Deoxyadenosine + 2 Oxidized [2Fe-2S] ferredoxin (R12423, EC 2.8.1.8). Catalysed by lipoyl synthase: G293_01490.
3. From the substrate of step 1: Octanoyl-[acp] => [Glycine cleavage system H]-N6-octanoyl-L-lysine. Octanoyl-[acp] + Glycine cleavage system H <=> [Glycine cleavage system H]-N6-octanoyl-L-lysine + Acyl-carrier protein (R12428, EC 2.3.1.181). Catalysed by lipoyl(octanoyl) transferase: G293_04600.
4. [Glycine cleavage system H]-N6-octanoyl-L-lysine => Dihydrolipoylprotein. [Glycine cleavage system H]-N6-octanoyl-L-lysine + [Fe-S] cluster scaffold protein carrying a [4Fe-4S]2+ cluster + 2 S-Adenosyl-L-methionine + 2 Reduced [2Fe-2S] ferredoxin + 8 H+ <=> Dihydrolipoylprotein + [Fe-S] cluster scaffold protein + 2 Hydrogen sulfide + 4 Fe2+ + 2 L-Methionine + 2 5'-Deoxyadenosine + 2 Oxidized [2Fe-2S] ferredoxin (R12424, EC 2.8.1.8). Catalysed by lipoyl synthase: G293_01490.

[Reaction sequence 5]
1. L-Glutamate => gamma-L-Glutamyl-L-cysteine. ATP + L-Glutamate + L-Cysteine <=> ADP + Orthophosphate + gamma-L-Glutamyl-L-cysteine (R00894, EC 6.3.2.2). Catalysed by glutamate---cysteine ligase: G293_04540.
2. gamma-L-Glutamyl-L-cysteine => Glutathione. ATP + gamma-L-Glutamyl-L-cysteine + Glycine <=> ADP + Orthophosphate + Glutathione (R00497, EC 6.3.2.3). Catalysed by glutathione synthase: G293_01810.

[Reaction sequence 6 (genes listed for only part of it)]
1. Malonyl-[acyl-carrier protein] => Malonyl-[acp] methyl ester. Reaction R09543. No gene is listed for this step.
2. Malonyl-[acp] methyl ester => 3-Ketoglutaryl-[acp] methyl ester. Malonyl-[acp] methyl ester + Malonyl-[acyl-carrier protein] <=> 3-Ketoglutaryl-[acp] methyl ester + CO2 + Acyl-carrier protein (R10115, EC 2.3.1.179, 2.3.1.41). Catalysed by 3-oxoacyl-[acyl-carrier-protein] synthase I: G293_02830; 3-oxoacyl-[acyl-carrier-protein] synthase II: G293_03700.
3. 3-Ketoglutaryl-[acp] methyl ester => 3-Hydroxyglutaryl-[acp] methyl ester. 3-Ketoglutaryl-[acp] methyl ester + NADPH + H+ <=> 3-Hydroxyglutaryl-[acp] methyl ester + NADP+ (R10116, EC 1.1.1.100). Catalysed by 3-oxoacyl-[acyl-carrier protein] reductase: G293_03690.
4. 3-Hydroxyglutaryl-[acp] methyl ester => Enoylglutaryl-[acp] methyl ester. 3-Hydroxyglutaryl-[acp] methyl ester <=> Enoylglutaryl-[acp] methyl ester + H2O (R10117, EC 4.2.1.59). Catalysed by 3-hydroxyacyl-[acyl-carrier-protein] dehydratase: G293_02395.
5. Enoylglutaryl-[acp] methyl ester => Glutaryl-[acp] methyl ester. Enoylglutaryl-[acp] methyl ester + NADPH + H+ <=> Glutaryl-[acp] methyl ester + NADP+ (R10118, EC 1.3.1.10). Catalysed by enoyl-[acyl-carrier protein] reductase I: G293_02825, G293_04525.
6. Glutaryl-[acp] methyl ester => 3-Ketopimeloyl-[acp] methyl ester. Glutaryl-[acp] methyl ester + Malonyl-[acyl-carrier protein] <=> 3-Ketopimeloyl-[acp] methyl ester + CO2 + Acyl-carrier protein (R10119, EC 2.3.1.179, 2.3.1.41). Catalysed by 3-oxoacyl-[acyl-carrier-protein] synthase I: G293_02830; 3-oxoacyl-[acyl-carrier-protein] synthase II: G293_03700.
7. 3-Ketopimeloyl-[acp] methyl ester => 3-Hydroxypimeloyl-[acp] methyl ester. 3-Ketopimeloyl-[acp] methyl ester + NADPH + H+ <=> 3-Hydroxypimeloyl-[acp] methyl ester + NADP+ (R10120, EC 1.1.1.100). Catalysed by 3-oxoacyl-[acyl-carrier protein] reductase: G293_03690.
8. 3-Hydroxypimeloyl-[acp] methyl ester => Enoylpimeloyl-[acp] methyl ester. 3-Hydroxypimeloyl-[acp] methyl ester <=> Enoylpimeloyl-[acp] methyl ester + H2O (R10121, EC 4.2.1.59). Catalysed by 3-hydroxyacyl-[acyl-carrier-protein] dehydratase: G293_02395.
9. Enoylpimeloyl-[acp] methyl ester => Pimeloyl-[acyl-carrier protein] methyl ester. Enoylpimeloyl-[acp] methyl ester + NADPH + H+ <=> Pimeloyl-[acyl-carrier protein] methyl ester + NADP+ (R10122, EC 1.3.1.10). Catalysed by enoyl-[acyl-carrier protein] reductase I: G293_02825, G293_04525.
10. Pimeloyl-[acyl-carrier protein] methyl ester => Pimeloyl-[acyl-carrier protein]. Reaction R09725. No gene is listed for this step.

[Reaction sequence 7 (genes listed for only part of it)]
1. L-Glutamate => L-Glutamyl-tRNA(Glu). tRNA(Glu) + L-Glutamate + ATP <=> L-Glutamyl-tRNA(Glu) + Diphosphate + AMP (R05578, EC 6.1.1.17). Catalysed by glutamyl-tRNA synthetase: gltX (G293_05240).
2. L-Glutamyl-tRNA(Glu) => (S)-4-Amino-5-oxopentanoate. Reaction R04109. No gene is listed for this step.
3. (S)-4-Amino-5-oxopentanoate => 5-Aminolevulinate. Reaction R02272. No gene is listed for this step.
4. 5-Aminolevulinate => Porphobilinogen. 2 5-Aminolevulinate <=> Porphobilinogen + 2 H2O (R00036, EC 4.2.1.24). Catalysed by porphobilinogen synthase: G293_01425.
5. Porphobilinogen => Hydroxymethylbilane. 4 Porphobilinogen + H2O <=> Hydroxymethylbilane + 4 Ammonia (R00084, EC 2.5.1.61). Catalysed by hydroxymethylbilane synthase: G293_04705.
6. Hydroxymethylbilane => Uroporphyrinogen III. Hydroxymethylbilane <=> Uroporphyrinogen III + H2O (R03165, EC 4.2.1.75). Catalysed by uroporphyrinogen-III synthase: G293_04700.
7. Uroporphyrinogen III => Coproporphyrinogen III. Uroporphyrinogen III <=> Coproporphyrinogen III + 4 CO2 (R03197, EC 4.1.1.37). Catalysed by uroporphyrinogen decarboxylase: G293_02595.
8. Coproporphyrinogen III => Protoporphyrinogen IX. Reaction R03220 or R06895. No gene is listed for this step.
9. Protoporphyrinogen IX => Protoporphyrin. Protoporphyrinogen IX + 3 Acceptor <=> Protoporphyrin + 3 Reduced acceptor (R12605, EC 1.3.99.-). Catalysed by protoporphyrinogen IX oxidase: G293_02590.
10. Protoporphyrin => Heme. Protoporphyrin + Fe2+ <=> Heme + 2 H+ (R00310, EC 4.98.1.1). Catalysed by protoporphyrin/coproporphyrin ferrochelatase: G293_00385.

[Reaction sequence 8]
1. L-Glutamine => Carbamoyl phosphate. 2 ATP + L-Glutamine + HCO3- + H2O <=> 2 ADP + Orthophosphate + L-Glutamate + Carbamoyl phosphate (R00575, EC 6.3.5.5). Catalysed by carbamoyl-phosphate synthase large subunit: G293_02940; carbamoyl-phosphate synthase small subunit: G293_03040.
2. Carbamoyl phosphate => N-Carbamoyl-L-aspartate. Carbamoyl phosphate + L-Aspartate <=> Orthophosphate + N-Carbamoyl-L-aspartate (R01397, EC 2.1.3.2). Catalysed by aspartate carbamoyltransferase catalytic subunit: G293_01185.
3. N-Carbamoyl-L-aspartate => (S)-Dihydroorotate. (S)-Dihydroorotate + H2O <=> N-Carbamoyl-L-aspartate (R01993, EC 3.5.2.3). Catalysed by dihydroorotase: G293_00125, G293_01190.
4. (S)-Dihydroorotate => Orotate. (S)-Dihydroorotate + Quinone <=> Orotate + Hydroquinone (R01868, EC 1.3.5.2). Catalysed by dihydroorotate dehydrogenase: G293_02965.
5. Orotate + 5-Phospho-alpha-D-ribose 1-diphosphate => Orotidine 5'-phosphate. Orotidine 5'-phosphate + Diphosphate <=> Orotate + 5-Phospho-alpha-D-ribose 1-diphosphate (R01870, EC 2.4.2.10). Catalysed by orotate phosphoribosyltransferase: pyrE (G293_00120).
6. Orotidine 5'-phosphate => UMP. Orotidine 5'-phosphate <=> UMP + CO2 (R00965, EC 4.1.1.23). Catalysed by orotidine-5'-phosphate decarboxylase: G293_02875.

[Reaction sequence 9 (genes listed for only part of it)]
1. Chorismate <=> 4-Hydroxybenzoate. Reaction R01302. No gene is listed for this step.
2. 4-Hydroxybenzoate + all-trans-Polyprenyl diphosphate => 4-Hydroxy-3-polyprenylbenzoate. all-trans-Polyprenyl diphosphate + 4-Hydroxybenzoate <=> 4-Hydroxy-3-polyprenylbenzoate + Diphosphate (R05000, EC 2.5.1.39). Catalysed by 4-hydroxybenzoate polyprenyltransferase: G293_00435.
3. 4-Hydroxy-3-polyprenylbenzoate => 2-Polyprenylphenol. Reaction R04985. No gene is listed for this step.
4. 2-Polyprenylphenol => 2-Polyprenyl-6-hydroxyphenol. Reaction R08768. No gene is listed for this step.
5. 2-Polyprenyl-6-hydroxyphenol => 2-Polyprenyl-6-methoxyphenol. 2-Polyprenyl-6-hydroxyphenol + S-Adenosyl-L-methionine <=> 2-Polyprenyl-6-methoxyphenol + S-Adenosyl-L-homocysteine (R08769, EC 2.1.1.222). Catalysed by 2-polyprenyl-6-hydroxyphenyl methylase / 3-demethylubiquinone-9 3-methyltransferase: G293_00620.
6. 2-Polyprenyl-6-methoxyphenol => 2-Methoxy-6-all-trans-polyprenyl-1,4-benzoquinol. 2-Polyprenyl-6-methoxyphenol + Oxygen <=> 2-Methoxy-6-all-trans-polyprenyl-1,4-benzoquinol + H2O (R12658, EC 1.14.13.-). Catalysed by 2-octaprenyl-6-methoxyphenol hydroxylase: G293_00755.
7. 2-Methoxy-6-all-trans-polyprenyl-1,4-benzoquinol => 5-Methoxy-2-methyl-3-(all-trans-polyprenyl)benzene-1,4-diol. S-Adenosyl-L-methionine + 2-Methoxy-6-all-trans-polyprenyl-1,4-benzoquinol <=> S-Adenosyl-L-homocysteine + 5-Methoxy-2-methyl-3-(all-trans-polyprenyl)benzene-1,4-diol (R09737, EC 2.1.1.201). Catalysed by demethylmenaquinone methyltransferase / 2-methoxy-6-polyprenyl-1,4-benzoquinol methylase: G293_03275.
8. 5-Methoxy-2-methyl-3-(all-trans-polyprenyl)benzene-1,4-diol => 3-Demethylubiquinol. Reaction R12067. No gene is listed for this step.
9. 3-Demethylubiquinol => Ubiquinol. S-Adenosyl-L-methionine + 3-Demethylubiquinol <=> S-Adenosyl-L-homocysteine + Ubiquinol (R12657, EC 2.1.1.64). Catalysed by 2-polyprenyl-6-hydroxyphenyl methylase / 3-demethylubiquinone-9 3-methyltransferase: G293_00620.

[Reaction sequence 10 (genes listed for only part of it)]
1. D-Erythrose 4-phosphate <=> 4-Phospho-D-erythronate. Reaction R01825. No gene is listed for this step.
2. 4-Phospho-D-erythronate <=> 2-Oxo-3-hydroxy-4-phosphobutanoate. Reaction R04210. No gene is listed for this step.
3. 2-Oxo-3-hydroxy-4-phosphobutanoate <=> O-Phospho-4-hydroxy-L-threonine. Reaction R05085. No gene is listed for this step.
4. O-Phospho-4-hydroxy-L-threonine => 2-Amino-3-oxo-4-phosphonooxybutyrate. O-Phospho-4-hydroxy-L-threonine + NAD+ <=> 2-Amino-3-oxo-4-phosphonooxybutyrate + NADH + H+ (R05681, EC 1.1.1.262). Catalysed by 4-hydroxythreonine-4-phosphate dehydrogenase: G293_01590.
5. 2-Amino-3-oxo-4-phosphonooxybutyrate => 3-Amino-2-oxopropyl phosphate. 2-Amino-3-oxo-4-phosphonooxybutyrate <=> 3-Amino-2-oxopropyl phosphate + CO2 (R07406, EC 1.1.1.262). Catalysed by 4-hydroxythreonine-4-phosphate dehydrogenase: G293_01590.
6. 3-Amino-2-oxopropyl phosphate => Pyridoxine phosphate. 3-Amino-2-oxopropyl phosphate + 1-Deoxy-D-xylulose 5-phosphate <=> Pyridoxine phosphate + Orthophosphate + 2 H2O (R05838, EC 2.6.99.2). Catalysed by pyridoxine 5-phosphate synthase: G293_02945.
7. Pyridoxine phosphate => Pyridoxal phosphate. Pyridoxine phosphate + Oxygen <=> Hydrogen peroxide + Pyridoxal phosphate (R00278, EC 1.4.3.5). Catalysed by pyridoxamine 5'-phosphate oxidase: G293_04530.

[Reaction sequence 11 (genes listed for only part of it)]
1. Tetrahydrofolate => 5,10-Methylenetetrahydrofolate. 5,10-Methylenetetrahydrofolate + Glycine + H2O <=> Tetrahydrofolate + L-Serine (R00945, EC 2.1.2.1). Catalysed by glycine hydroxymethyltransferase: G293_01410.
2. 5,10-Methylenetetrahydrofolate <=> 5,10-Methenyltetrahydrofolate. 5,10-Methylenetetrahydrofolate + NADP+ <=> 5,10-Methenyltetrahydrofolate + NADPH (R01220, EC 1.5.1.5). Catalysed by methylenetetrahydrofolate dehydrogenase (NADP+) / methenyltetrahydrofolate cyclohydrolase: G293_03815.
3. 5,10-Methenyltetrahydrofolate <=> 10-Formyltetrahydrofolate. 5,10-Methenyltetrahydrofolate + H2O <=> 10-Formyltetrahydrofolate + H+ (R01655, EC 3.5.4.9). Catalysed by methylenetetrahydrofolate dehydrogenase (NADP+) / methenyltetrahydrofolate cyclohydrolase: G293_03815.
4. 10-Formyltetrahydrofolate => Tetrahydrofolate. Reaction R00943. No gene is listed for this step.

[Further reactions]
- 2,5-Diamino-6-(5-phospho-D-ribosylamino)pyrimidin-4(3H)-one => 5-Amino-6-(5'-phosphoribosylamino)uracil. 2,5-Diamino-6-(5-phospho-D-ribosylamino)pyrimidin-4(3H)-one + H2O <=> 5-Amino-6-(5'-phosphoribosylamino)uracil + Ammonia (R03459, EC 3.5.4.26). Catalysed by diaminohydroxyphosphoribosylaminopyrimidine deaminase / 5-amino-6-(5-phosphoribosylamino)uracil reductase: G293_01405.
- 5-Amino-6-(5'-phosphoribosylamino)uracil => 5-Amino-6-(5'-phospho-D-ribitylamino)uracil. 5-Amino-6-(5'-phospho-D-ribitylamino)uracil + NADP+ <=> 5-Amino-6-(5'-phosphoribosylamino)uracil + NADPH + H+ (R03458, EC 1.1.1.193). Catalysed by diaminohydroxyphosphoribosylaminopyrimidine deaminase / 5-amino-6-(5-phosphoribosylamino)uracil reductase: G293_01405.
- D-Ribulose 5-phosphate => L-3,4-Dihydroxybutan-2-one 4-phosphate. D-Ribulose 5-phosphate <=> L-3,4-Dihydroxybutan-2-one 4-phosphate + Formate (R07281, EC 4.1.99.12). Catalysed by 3,4-dihydroxy 2-butanone 4-phosphate synthase: G293_01645.
- 5-Amino-6-(1-D-ribitylamino)uracil + L-3,4-Dihydroxybutan-2-one 4-phosphate => 6,7-Dimethyl-8-(D-ribityl)lumazine. 5-Amino-6-(1-D-ribitylamino)uracil + L-3,4-Dihydroxybutan-2-one 4-phosphate <=> 6,7-Dimethyl-8-(D-ribityl)lumazine + 2 H2O + Orthophosphate (R04457, EC 2.5.1.78). Catalysed by 6,7-dimethyl-8-ribityllumazine synthase: G293_01395.
- 6,7-Dimethyl-8-(D-ribityl)lumazine => Riboflavin. 2 6,7-Dimethyl-8-(D-ribityl)lumazine <=> Riboflavin + 5-Amino-6-(1-D-ribitylamino)uracil (R00066, EC 2.5.1.9). Catalysed by riboflavin synthase: G293_01400.
- Riboflavin => FMN. ATP + Riboflavin <=> ADP + FMN (R00549, EC 2.7.1.26). Catalysed by riboflavin kinase / FMN adenylyltransferase: G293_00740.
- FMN => FAD. ATP + FMN <=> Diphosphate + FAD (R00161, EC 2.7.7.2). Catalysed by riboflavin kinase / FMN adenylyltransferase: G293_00740.
- Demethylmenaquinol => Menaquinol. Demethylmenaquinol + S-Adenosyl-L-methionine <=> Menaquinol + S-Adenosyl-L-homocysteine (R09736, EC 2.1.1.163). Catalysed by demethylmenaquinone methyltransferase / 2-methoxy-6-polyprenyl-1,4-benzoquinol methylase: G293_03275.
- Coproporphyrin III => Fe-coproporphyrin III. Fe-coproporphyrin III + 2 H+ <=> Coproporphyrin III + Fe2+ (R11329, EC 4.99.1.9). Catalysed by protoporphyrin/coproporphyrin ferrochelatase: G293_00385.
- Nicotinate D-ribonucleotide => Deamino-NAD+. ATP + Nicotinate D-ribonucleotide <=> Diphosphate + Deamino-NAD+ (R03005, EC 2.7.7.18). Catalysed by nicotinate-nucleotide adenylyltransferase: G293_03185.
- Deamino-NAD+ => NAD+. ATP + Deamino-NAD+ + Ammonia <=> AMP + Diphosphate + NAD+ (R00189, EC 6.3.1.5). Catalysed by NAD+ synthase: G293_04845.
- Glycine => 5-Aminolevulinate. Succinyl-CoA + Glycine <=> 5-Aminolevulinate + CoA + CO2 (R00830, EC 2.3.1.37). Catalysed by 5-aminolevulinate synthase: G293_03375.
- 7,8-Dihydroneopterin => 6-(Hydroxymethyl)-7,8-dihydropterin. 7,8-Dihydroneopterin <=> Glycolaldehyde + 6-(Hydroxymethyl)-7,8-dihydropterin (R03504, EC 4.1.2.25). Catalysed by 7,8-dihydroneopterin aldolase/epimerase/oxygenase: G293_05100.
- 6-(Hydroxymethyl)-7,8-dihydropterin => Dihydropteroate. 6-(Hydroxymethyl)-7,8-dihydropterin + 4-Aminobenzoate <=> Dihydropteroate + H2O (R03066, EC 2.5.1.15). Catalysed by dihydropteroate synthase: G293_05095.
- 6-Hydroxymethyl-7,8-dihydropterin diphosphate => Dihydropteroate. 6-Hydroxymethyl-7,8-dihydropterin diphosphate + 4-Aminobenzoate <=> Diphosphate + Dihydropteroate (R03067, EC 2.5.1.15). Catalysed by dihydropteroate synthase: G293_05095.
- Dihydropteroate => Dihydrofolate. ATP + Dihydropteroate + L-Glutamate <=> ADP + Orthophosphate + Dihydrofolate (R02237, EC 6.3.2.12, 6.3.2.17). Catalysed by dihydrofolate synthase / folylpolyglutamate synthase: G293_02635.
- Dihydrofolate <=> Tetrahydrofolate. Tetrahydrofolate + NAD+ <=> Dihydrofolate + NADH + H+ (R00936, EC 1.5.1.3). Catalysed by dihydrofolate reductase: G293_04925.
- Dihydrofolate <=> Tetrahydrofolate. Tetrahydrofolate + NADP+ <=> Dihydrofolate + NADPH + H+ (R00939, EC 1.5.1.3). Catalysed by dihydrofolate reductase: G293_04925.
- D-Glucose 1-phosphate => UDP-glucose. UTP + D-Glucose 1-phosphate <=> Diphosphate + UDP-glucose (R00289, EC 2.7.7.9). Catalysed by UTP--glucose-1-phosphate uridylyltransferase: G293_01670.
- Thiamine => Thiamin diphosphate. ATP + Thiamine <=> AMP + Thiamin diphosphate (R00619, EC 2.7.6.2). Catalysed by thiamine pyrophosphokinase: G293_04890.
- Heme => Heme O. Heme + H2O + trans,trans-Farnesyl diphosphate <=> Heme O + Diphosphate (R07411, EC 2.5.1.141). Catalysed by heme o synthase: G293_01650.
- GTP => 7,8-Dihydroneopterin 3'-triphosphate. GTP + H2O <=> 7,8-Dihydroneopterin 3'-triphosphate + Formate (R00424, EC 3.5.4.16). Catalysed by GTP cyclohydrolase IA: G293_03940, G293_03965.
- 7,8-Dihydroneopterin 3'-triphosphate => 6-Pyruvoyltetrahydropterin. 7,8-Dihydroneopterin 3'-triphosphate <=> 6-Pyruvoyltetrahydropterin + Triphosphate (R04286, EC 4.2.3.12). Catalysed by 6-pyruvoyltetrahydropterin/6-carboxytetrahydropterin synthase: G293_04685.
- NAD+ => NADP+. ATP + NAD+ <=> ADP + NADP+ (R00104, EC 2.7.1.23). Catalysed by NAD+ kinase: G293_02075.
- Dihydrofolate <=> Folate. Dihydrofolate + NAD+ <=> Folate + NADH + H+ (R02235, EC 1.5.1.3). Catalysed by dihydrofolate reductase: G293_04925.
- Folate => Tetrahydrofolate. Tetrahydrofolate + 2 NAD+ <=> Folate + 2 NADH + 2 H+ (R00937, EC 1.5.1.3). Catalysed by dihydrofolate reductase: G293_04925.
- Tetrahydrofolate <=> THF-L-glutamate. ATP + Tetrahydrofolate + L-Glutamate <=> ADP + Orthophosphate + THF-L-glutamate (R00942, EC 6.3.2.17). Catalysed by dihydrofolate synthase / folylpolyglutamate synthase: G293_02635.
- Folate => Tetrahydrofolate. Tetrahydrofolate + 2 NADP+ <=> Folate + 2 NADPH + 2 H+ (R00940, EC 1.5.1.3). Catalysed by dihydrofolate reductase: G293_04925.
- Dihydrofolate <=> Folate. Dihydrofolate + NADP+ <=> Folate + NADPH + H+ (R02236, EC 1.5.1.3). Catalysed by dihydrofolate reductase: G293_04925.
- Enzyme N6-(dihydrolipoyl)lysine <=> Enzyme N6-(lipoyl)lysine. Enzyme N6-(dihydrolipoyl)lysine + NAD+ <=> Enzyme N6-(lipoyl)lysine + NADH + H+ (R07618, EC 1.8.1.4). Catalysed by dihydrolipoyl dehydrogenase: G293_01485, G293_04780.
- L-Methionine => S-Adenosyl-L-methionine. Orthophosphate + Diphosphate + S-Adenosyl-L-methionine <=> ATP + L-Methionine + H2O (R00177, EC 2.5.1.6). Catalysed by S-adenosylmethionine synthetase: G293_03025.
- Nicotinate => Nicotinate D-ribonucleotide. Nicotinate D-ribonucleotide + Diphosphate + ADP + Orthophosphate <=> Nicotinate + 5-Phospho-alpha-D-ribose 1-diphosphate + ATP + H2O + H+ (R01724, EC 6.3.4.21). Catalysed by nicotinate phosphoribosyltransferase: G293_02865.
- L-Cysteine => [Enzyme]-S-sulfanylcysteine. [Enzyme]-cysteine + L-Cysteine <=> [Enzyme]-S-sulfanylcysteine + L-Alanine (R07460, EC 2.8.1.7). Catalysed by cysteine desulfurase: G293_05085.
- 7,8-Dihydrobiopterin => Tetrahydrobiopterin. Tetrahydrobiopterin + NADP+ <=> 7,8-Dihydrobiopterin + NADPH + H+ (R11765, EC 1.5.1.3). Catalysed by dihydrofolate reductase: G293_04925.
- THF-polyglutamate <=> THF-polyglutamate. ATP + THF-polyglutamate(n) + L-Glutamate <=> ADP + Orthophosphate + THF-polyglutamate(n+1) (R04241, EC 6.3.2.17). Catalysed by dihydrofolate synthase / folylpolyglutamate synthase: G293_02635.

[Other genes on the map]
- G293_05105: 2-amino-4-hydroxy-6-hydroxymethyldihydropteridine pyrophosphokinase [K00950; EC 2.7.6.3]

Name of this pathway: Biosynthesis of cofactors - Candidatus Liberibacter africanus
KEGG pathway lau01240
Class: Pathway map

[Modules complete in this genome]
- Adenine ribonucleotide biosynthesis, IMP => ADP,ATP (M00049)
- Pyrimidine ribonucleotide biosynthesis, UMP => UDP/UTP,CDP/CTP (M00052)
- Glutathione biosynthesis, glutamate => glutathione (M00118)
- Coenzyme A biosynthesis, pantothenate => CoA (M00120)
- Lipoic acid biosynthesis, plants and bacteria, octanoyl-ACP => dihydrolipoyl-E2/H (M00881)
